Carbon fixation in photosynthetic organisms - Campylobacter coli CVM N29710
KEGG pathway ccc00710
Organism: Campylobacter coli CVM N29710 (Prokaryotes > Bacteria > Campylobacterota > Campylobacter)
Derived from the reference map by orthology, which does not show that the pathway is active here.
Class: Metabolism > Energy metabolism

Reductive pentose phosphate cycle (Calvin cycle) (module M00165, partly present):
Step 1: CO2 + D-Ribulose 1,5-bisphosphate => 3-Phospho-D-glycerate. Reaction R00024. No gene is listed for this step.
Step 2: 3-Phospho-D-glycerate => 3-Phospho-D-glyceroyl phosphate. ATP + 3-Phospho-D-glycerate <=> ADP + 3-Phospho-D-glyceroyl phosphate (R01512, EC 2.7.2.3). Catalysed by phosphoglycerate kinase: pgk (G157_01835).
Step 3: 3-Phospho-D-glyceroyl phosphate => D-Glyceraldehyde 3-phosphate. Reaction R01061 or R01063. No gene is listed for this step.
Step 4: D-Glyceraldehyde 3-phosphate <=> Glycerone phosphate (R01015, EC 5.3.1.1). Catalysed by triosephosphate isomerase (TIM): tpiA (G157_01840).
Step 5: D-Glyceraldehyde 3-phosphate + Glycerone phosphate => D-Fructose 1,6-bisphosphate. D-Fructose 1,6-bisphosphate <=> Glycerone phosphate + D-Glyceraldehyde 3-phosphate (R01068, EC 4.1.2.13). Catalysed by fructose-bisphosphate aldolase, class II: G157_02530.
Step 6: D-Fructose 1,6-bisphosphate => D-Fructose 6-phosphate. D-Fructose 1,6-bisphosphate + H2O <=> D-Fructose 6-phosphate + Orthophosphate (R00762, EC 3.1.3.11). Catalysed by fructose-1,6-bisphosphatase I: G157_04715.
Step 7: D-Fructose 6-phosphate + D-Glyceraldehyde 3-phosphate <=> D-Erythrose 4-phosphate + D-Xylulose 5-phosphate (R01067, EC 2.2.1.1). Catalysed by transketolase: G157_00550.
Step 8: D-Erythrose 4-phosphate + Glycerone phosphate => Sedoheptulose 1,7-bisphosphate. Sedoheptulose 1,7-bisphosphate <=> Glycerone phosphate + D-Erythrose 4-phosphate (R01829, EC 4.1.2.13). Catalysed by fructose-bisphosphate aldolase, class II: G157_02530.
Step 9: From the product of step 7: D-Erythrose 4-phosphate + D-Fructose 6-phosphate => Sedoheptulose 7-phosphate + D-Glyceraldehyde 3-phosphate. Sedoheptulose 7-phosphate + D-Glyceraldehyde 3-phosphate <=> D-Erythrose 4-phosphate + D-Fructose 6-phosphate (R08575, EC 2.2.1.2). Catalysed by transaldolase: G157_07295.
Step 10: From the product of step 8: Sedoheptulose 1,7-bisphosphate => Sedoheptulose 7-phosphate. Reaction R01845. No gene is listed for this step.
Step 11: Sedoheptulose 7-phosphate + D-Glyceraldehyde 3-phosphate <=> D-Ribose 5-phosphate + D-Xylulose 5-phosphate (R01641, EC 2.2.1.1). Catalysed by transketolase: G157_00550.
Step 12: D-Ribose 5-phosphate => D-Ribulose 5-phosphate. Reaction R01056. No gene is listed for this step.
Step 13: From the product of step 11: D-Xylulose 5-phosphate => D-Ribulose 5-phosphate. D-Ribulose 5-phosphate <=> D-Xylulose 5-phosphate (R01529, EC 5.1.3.1). Catalysed by ribulose-phosphate 3-epimerase: G157_06390.
Step 14: D-Ribulose 5-phosphate => D-Ribulose 1,5-bisphosphate. Reaction R01523. No gene is listed for this step.

Further reactions:
  Oxaloacetate => (S)-Malate. (S)-Malate + NAD+ <=> Oxaloacetate + NADH + H+ (R00342, EC 1.1.1.37). Catalysed by malate dehydrogenase: G157_06005.
  Oxaloacetate => Phosphoenolpyruvate. ATP + Oxaloacetate <=> ADP + Phosphoenolpyruvate + CO2 (R00341, EC 4.1.1.49). Catalysed by phosphoenolpyruvate carboxykinase (ATP): G157_04130.
  (S)-Malate <=> Pyruvate + CO2. (S)-Malate + NADP+ <=> Pyruvate + CO2 + NADPH + H+ (R00216, EC 1.1.1.40). Catalysed by malate dehydrogenase (oxaloacetate-decarboxylating)(NADP+): G157_02385.

Other genes on the map:
  G157_01830: glyceraldehyde 3-phosphate dehydrogenase
  G157_04165: ribose 5-phosphate isomerase
